# 2-Acyl-sn-glycero-3-phosphoethanolamine (N-C14:0) metabolism (SMP0692436)

Organism: Prevotella bivia DSM 20514
Category: Metabolite Pathway / Metabolic
Propagated by homology from SMP0653515

## Summary
The metabolism of 1-Acyl-sn-glycero-3-phosphoethanolamine compounds represents a tightly coordinated sequence of biosynthetic and degradative processes that connect lipid metabolism with central carbon pathways such as glycolysis. The pathway typically begins with the formation of glycerol 3-phosphate, generated through the NADPH-dependent reduction of dihydroxyacetone phosphate (DHAP) by glycerol-3-phosphate dehydrogenase, linking the lipid pathway to glycolytic intermediates. This glycerol 3-phosphate then serves as a foundational scaffold for phospholipid biosynthesis. In the first acylation step, glycerol-3-phosphate acyltransferase transfers an acyl group from a corresponding acyl-CoA (such as lauroyl-, myristoyl-, or palmitoyl-CoA) to the sn-1 position, producing a lysophosphatidic acid (LysoPA) species. A second acyl chain, typically unsaturated, is added at the sn-2 position by 1-acylglycerol-3-phosphate O-acyltransferase, forming a fully acylated phosphatidic acid (PA). This PA is then activated by CDP-diglyceride synthetase using cytidine triphosphate (CTP) to yield CDP-diacylglycerol (CDP-DG), a key intermediate in the biosynthesis of phospholipids. Through the action of phosphatidylserine synthase, L-serine is incorporated to form phosphatidylserine (PS), which is subsequently decarboxylated by phosphatidylserine decarboxylase to produce phosphatidylethanolamine (PE). This PE can then undergo N-acylation of its ethanolamine headgroup, catalyzed by phospholipase A1, which transfers an additional acyl group (often saturated) from an acyl-CoA to form 1-Acyl-sn-glycero-3-phosphoethanolamine (N-acyl-PE). At this point, the N-acyl-PE molecule may function as a membrane-associated signaling or structural lipid. However, it can also be routed back into central metabolism. Glycerophosphoryl diester phosphodiesterase hydrolyzes the compound to yield 1-acyl-sn-glycerol 3-phosphate, ethanolamine, and a proton. The liberated ethanolamine is further catabolized by ethanolamine ammonia-lyase, which converts it into acetaldehyde and ammonia. Acetaldehyde is then oxidized by acetaldehyde dehydrogenase in the presence of NAD⁺ and Coenzyme A to form acetyl-CoA, a core metabolic intermediate that feeds directly into the TCA cycle or glycolysis via the acetyl-CoA.